One subsystem of Roseobacter-litoralis-strain-B14 (27410/27410-2020-group-project-group11_-roseobacter), a genome-scale metabolic model of Roseobacter litoralis: 3 reactions and 3 genes.
The model file names no subsystems; reactions are grouped by the subsystem or pathway that their identifiers have in BiGG, VMH, KEGG or MetaCyc, so a group may be only a fragment of its pathway.

- ATP + CoA + Propionate (n-C3:0) -> AMP + Propanoyl-CoA + Diphosphate in the cytosol. Acetyl-CoA synthase (propionate) (EC 6.2.1.17), encoded by WP_187429473.1.
- ATP + Bicarbonate + Propanoyl-CoA -> ADP + H+ + (S)-Methylmalonyl-CoA + Phosphate in the cytosol. Propionyl-CoA carboxylase (EC 6.4.1.3), encoded by WP_187429244.1 or WP_187430888.1.
- CoA + NAD+ + (S)-Methylmalonate semialdehyde -> CO2 + NADH + Propanoyl-CoA in the cytosol. (S)-Methylmalonate semialdehyde:NAD+ oxidoreductase (CoA-propanoylating) (EC 1.2.1.27), no gene assigned.

Subsystem: Propanoate metabolism